cob(II)yrinate a,c-diamide biosynthesis II (late cobalt incorporation) in Stanieria cyanosphaera
Subsystem of Stanieria-Cyanosphaera (paromita98/RECONSTRUCTION-OF-GENOME-SCALE-METABOLIC-MODEL), a genome-scale metabolic model of Stanieria cyanosphaera. It holds 19 reactions and 6 genes.

1. precorrin-6Y:NADP+ oxidoreductase, EC 1.3.1.54
   NADP + Precorrin 6B <-> H+ + NADPH + Precorrin 6A  (cytosol)

2. Precorrin 5 <=> Precorrin 6X, EC 2.1.1.152
   2 H+ + Acetate + S-Adenosyl-homocysteine + Precorrin 6A -> H2O + S-Adenosyl-L-methionine + Precorrin 5  (cytosol)

3. S-Adenosyl-L-methionine:uroporphyrin-III C-methyltransferase, EC 2.1.1.107
   2 S-Adenosyl-L-methionine + UroporphyrinogenIII <-> H+ + 2 S-Adenosyl-homocysteine + Precorrin 2  (cytosol)

4. S-Adenosyl-L-methionine:precorrin-4 C20-methyltransferase, EC 2.1.1.130
   S-Adenosyl-L-methionine + Precorrin 2 <-> H+ + S-Adenosyl-homocysteine + Precorrin 3A  (cytosol)

5. S-Adenosyl-L-methionine:1-precorrin-6Y C5,15-methyltransferase (C-12-decarboxylating), EC 2.1.1.132
   2 S-Adenosyl-L-methionine + Precorrin 6B <-> 2 H+ + CO2 + 2 S-Adenosyl-homocysteine + Precorrin 8  (cytosol)
   Genes: NC_019748_1_1170697_1171881

6. S-Adenosyl-L-methionine:precorrin-3B C17-methyltransferase, EC 2.1.1.131
   S-Adenosyl-L-methionine + Precorrin 3B <-> 2 H+ + S-Adenosyl-homocysteine + Precorrin 4  (cytosol)

7. S-adenosyl-L-methionine:precorrin-4 C11 methyltransferase, EC 2.1.1.133
   S-Adenosyl-L-methionine + Precorrin 4 <-> H+ + S-Adenosyl-homocysteine + Precorrin 5  (cytosol)

8. precorrin-3B C17-methyltransferase, EC 2.1.1.131
   S-Adenosyl-L-methionine + Cobalt-precorrin 3 <-> S-Adenosyl-homocysteine + Cobalt-precorrin 4  (cytosol)

9. precorrin-6Y C5,15-methyltransferase (decarboxylating), EC 2.1.1.132
   2 S-Adenosyl-L-methionine + Cobalt-precorrin 6B <-> H+ + CO2 + 2 S-Adenosyl-homocysteine + Cobalt-precorrin 8  (cytosol)
   Genes: NC_019748_1_1170697_1171881

10. S-adenosyl-L-methionine:uroporphyrinogen-III C-methyltransferase, EC 2.1.1.107
   S-Adenosyl-L-methionine + UroporphyrinogenIII <-> H+ + S-Adenosyl-homocysteine + Precorrin 1  (cytosol)

11. S-adenosyl-L-methionine:precorrin-1 C-methyltransferase, EC 2.1.1.107
   S-Adenosyl-L-methionine + Precorrin 1 <-> S-Adenosyl-homocysteine + Precorrin 2  (cytosol)

12. precorrin-8X methylmutase, EC 5.4.99.61, 5.4.1.2
   Cobalt-precorrin 8 -> Cobyrinate  (cytosol)
   Genes: NC_019748_1_1376483_1377037

13. cobalt-precorrin-4 methyltransferase, EC 2.1.1.133
   S-Adenosyl-L-methionine + Cobalt-precorrin 4 -> H+ + S-Adenosyl-homocysteine + Cobalt-precorrin 5  (cytosol)

14. Precorrin 8X 11,12-methylmutase, EC 5.4.99.61, 5.4.1.2
   3 H+ + Precorrin 8 <-> Hydrogenobyrinate  (cytosol)
   Genes: NC_019748_1_1376483_1377037

15. rxn06887, EC 6.3.5.9
   2 H2O + 2 ATP + 2 L-Glutamine + Hydrogenobyrinate -> 2 Phosphate + 2 H+ + 2 ADP + 2 L-Glutamate + Hydrogenobyrinate diamide  (cytosol)
   Genes: NC_019748_1_3878774_3880093

16. hydrogenobyrinic-acid-a,c-diamide:cobalt cobalt-ligase (ADP-forming), EC 6.6.1.2
   H2O + ATP + Co2+ + Hydrogenobyrinate diamide <-> Phosphate + 5 H+ + ADP + Cob(II)yrinate diamide  (cytosol)
   Genes: NC_019748_1_1051449_1047583 and (NC_019748_1_3939816_3943577 or NC_019748_1_4955244_4951258)

17. precorrin-3A,NADH:oxygen oxidoreductase (20-hydroxylating), EC 1.14.13.83
   2 H+ + O2 + NADH + Precorrin 3A -> H2O + NAD + Precorrin 3B  (cytosol)

18. rxn07588, EC 2.1.1.132
   S-Adenosyl-L-methionine + Cobalt-precorrin 6B -> CO2 + S-Adenosyl-homocysteine + Cobalt-precorrin 7  (cytosol)
   Genes: NC_019748_1_1170697_1171881

19. precorrin-6A reductase, EC 1.3.1.54
   H+ + NADPH + Cobalt-precorrin 6 <-> NADP + Cobalt-precorrin 6B  (cytosol)